6-hydroxymethyl-dihydropterin diphosphate biosynthesis II (Methanocaldococcus) in Mesorhizobium sp. LSHC440B00
Subsystem of 1287308.0 (lanl/friendlyNets), a genome-scale metabolic model of Mesorhizobium sp. LSHC440B00. It holds 3 reactions.
The model file names no subsystems; reactions are grouped by the subsystem or pathway that their identifiers have in BiGG, VMH, KEGG or MetaCyc, so a group may be only a fragment of its pathway.

1. GTP cyclohydrolase IV (rxn20834_c0), EC 3.5.4.39
   H2O + GTP => PPi + Formate + 2 H+ + (4R)-4-[(S)-(2-amino-4-oxo-3,4,7,8-tetrahydropteridin-6-yl)(hydroxy)methyl]-1,3,2-dioxaphospholan-2-olate 2-oxide  (cytosol)

2. 7,8-dihydroneopterin 2',3'-cyclic phosphate 2'-phosphodiesterase (rxn22816_c0)
   (4R)-4-[(S)-(2-amino-4-oxo-3,4,7,8-tetrahydropteridin-6-yl)(hydroxy)methyl]-1,3,2-dioxaphospholan-2-olate 2-oxide + H2O => (1S,2R)-1-(2-amino-4-oxo-3,4,7,8-tetrahydropteridin-6-yl)-1,3-dihydroxypropan-2-yl phosphate + H+  (cytosol)

3. RXN-12358 (rxn22817_c0), EC 3.6.1.-
   H2O + (1S,2R)-1-(2-amino-4-oxo-3,4,7,8-tetrahydropteridin-6-yl)-1,3-dihydroxypropan-2-yl phosphate => Phosphate + Dihydroneopterin  (cytosol)